A KEGG organism pathway
Organism: Pseudomonas sp. SD17-1 (Prokaryotes > Bacteria > other Gammaproteobacteria > Pseudomonas)
Genes are placed on KEGG's reference pathway by orthology. The organism may not use every step.
Only part of this genome's gene assignments is listed here.

Reactions:
dTDP-glucose => dTDP-4-oxo-6-deoxy-D-glucose. dTDP-glucose <=> dTDP-4-oxo-6-deoxy-D-glucose + H2O (R06513, EC 4.2.1.46). Catalysed by dTDP-glucose 4,6-dehydratase: rfbB (N0B28_01225).
D-Glucose 1-phosphate <=> D-Glucose 6-phosphate (R08639, EC 5.4.2.2). Catalysed by phosphoglucomutase: pgm (N0B28_11370).
1D-myo-Inositol 3-phosphate => myo-Inositol. 1D-myo-Inositol 3-phosphate + H2O <=> myo-Inositol + Orthophosphate (R01187, EC 3.1.3.25). Catalysed by myo-inositol-1(or 4)-monophosphatase: suhB (N0B28_04805).

Name of this pathway: Streptomycin biosynthesis - Pseudomonas sp. SD17-1
KEGG pathway psdd00521
Class: Metabolism > Biosynthesis of other secondary metabolites

Streptomycin is an aminocyclitol-aminoglycoside antibiotic produced by Streptomyces griseus. Streptomycin consists of aminocyclitol (streptidine), 6-deoxyhexose (streptose), and N-methyl-L-glucosamine moieties, which are formed by independent biosynthetic pathways. All of the moieties are derived from D-glucose. The streptidine moiety is synthesized via myo-inositol, which is then oxidized at C-1 and transaminated to give scyllo-inosamine. After phosphorylation, the compound is transamidinated by arginine. The same procedure is repeated at the C-3 position. The streptose moiety is made from D-glucose via a dTDP-glucose pathway. The exact biosynthetic route for the N-methyl-L-glucosamine moiety is unknown, though the biosynthetic gene cluster have been proposed.
